Path2Models BMID000000142532: Fructose and mannose metabolism
Organism: Desulfobacula toluolica (strain DSM 7467 / Tol2)
11 reactions and 10 genes.
The model assigns no subsystems; reactions are grouped by the KEGG pathway of their KEGG reaction, so a group may be only a fragment of its pathway. Arrows are two-way because the pipeline did not curate directions.

reaction | equation | compartment | EC | gene rule | PMID
D-glyceraldehyde-3-phosphate aldose-ketose-isomerase | glycerone phosphate ⇌ D-glyceraldehyde 3-phosphate | intracellular | 5.3.1.1 | TOL2_C22070 | -
ATP:D-fructose-6-phosphate 1-phosphotransferase | H(+) + D-fructofuranose 1,6-bisphosphate(4-) + ADP ⇌ ATP + beta-D-fructofuranose 6-phosphate(2-) | intracellular | 2.7.1.11 | TOL2_C24150 | -
diphosphate:D-fructose-6-phosphate 1-phosphotransferase | H(+) + D-fructofuranose 1,6-bisphosphate(4-) + phosphate ⇌ diphosphate(3-) + beta-D-fructofuranose 6-phosphate(2-) | intracellular | 2.7.1.90 | TOL2_C22130 or TOL2_C24150 | -
D-Fructose-1,6-bisphosphate 1-phosphohydrolase | H2O + D-fructofuranose 1,6-bisphosphate(4-) ⇌ beta-D-fructofuranose 6-phosphate(2-) + phosphate | intracellular | 3.1.3.11 | TOL2_C24150 | -
GTP:alpha-D-mannose-1-phosphate guanylyltransferase | H(+) + GTP + alpha-D-mannose 1-phosphate(2-) ⇌ diphosphate(3-) + GDP-alpha-D-mannose | intracellular | 2.7.7.13 | TOL2_C21220 | -
GDP-mannose 4,6-hydro-lyase (GDP-4-dehydro-6-deoxy-D-mannose-forming) | H2O + GDP-4-dehydro-6-deoxy-alpha-D-mannose(2-) ⇌ GDP-alpha-D-mannose | intracellular | 4.2.1.47 | TOL2_C14070 or TOL2_C14080 or TOL2_C35370 | -
GDP-D-mannose:NAD+ 6-oxidoreductase | H2O + 2 NAD(+) + GDP-alpha-D-mannose ⇌ 3 H(+) + 2 NADH(2-) + GDP-D-mannuronate | intracellular | 1.1.1.132 | TOL2_C36540 | -
GDP:D-mannose-1-phosphate guanylyltransferase | H(+) + GDP-alpha-D-mannose + phosphate ⇌ H(+) + GDP(2-) + alpha-D-mannose 1-phosphate(2-) | intracellular | 2.7.7.22 | TOL2_C21220 | -
D-mannose 6-phosphate 1,6-phosphomutase | alpha-D-mannose 1-phosphate(2-) ⇌ D-mannopyranose 6-phosphate(2-) | intracellular | 5.4.2.8 | TOL2_C03070 | -
Protein-N(pai)-phosphohistidine:sugar N(pai)-phosphotransferase | 2 H(+) + D-mannopyranose 6-phosphate(2-) + Protein histidine ⇌ D-mannopyranose + Protein N(pi)-phospho-L-histidine | intracellular | 2.7.1.69 | TOL2_C22050 | -
ATP:D-mannose 6-phosphotransferase | H(+) + D-mannopyranose 6-phosphate(2-) + ADP ⇌ D-mannopyranose + ATP | intracellular | 2.7.1.1, 2.7.1.7 | TOL2_C22050 | -

Genes: TOL2_C22070, TOL2_C24150, TOL2_C22050, TOL2_C03070, TOL2_C14070, TOL2_C14080, TOL2_C35370, TOL2_C21220, TOL2_C22130, TOL2_C36540